One subsystem of Model Exported from COBRA Toolbox (hongzhonglu/yeast_GEM_multi_omics_analysis), a genome-scale metabolic model of Saccharomyces cerevisiae S288C: 9 reactions and 5 genes.

1. catalase
   2 hydrogen peroxide => 2 H2O + oxygen  (cytoplasm)
   Genes: CTT1 [YGR088W]
   Note: KEGG ID curated (PR #220)

2. formate dehydrogenase
   formate + NAD => CO2 + NADH  (cytoplasm)
   Genes: FDH1 [YOR388C]

3. isocitrate lyase
   isocitrate => glyoxylate + succinate  (cytoplasm)
   Genes: ICL1 [YER065C]

4. Glycolate:NAD+ oxidoreductase
   NAD + glycolate <=> glyoxylate + H+ + NADH  (cytoplasm)
   Genes: GOR1 [YNL274C]
   Note: added after new annotation (PR #142)

5. 3-oxalomalate glyoxylate-lyase (oxaloacetate-forming)
   3-oxalomalate(3-) <=> glyoxylate + oxaloacetate  (cytoplasm)

6. seed:rxn00681
   CoA + H+ + 2-hydroxyglutarate <=> glyoxylate + H2O + propionyl-CoA  (cytoplasm)
   Note: metabolites observed in metabolomics data (PR #156) | model.S(400,3932) curated (PR #222) | model.S(601,3932) curated (PR #222) | model.S(610,3932) curated (PR #222)

7. malate/beta-methylmalate synthase
   glyoxylate + H2O + propionyl-CoA => CoA + H+ + (2R,3S)-3-methylmalate  (cytoplasm)
   Note: metabolites observed in metabolomics data (PR #156)

8. oxalate:CoA ligase (AMP-forming)
   ATP + CoA + Oxalate <=> AMP + diphosphate + Oxalyl-CoA  (cytoplasm)
   Genes: PCS60 [YBR222C]
   Note: added after new annotation (PR #142)

9. 2-phosphoglycolate phosphohydrolase
   H2O + 2-phosphoglycolate => phosphate + glycolate  (cytoplasm)

Subsystem: Glyoxylate and dicarboxylate metabolism